658086.0 (lanl/friendlyNets): Valine, leucine and isoleucine degradation
Organism: Lachnospiraceae bacterium 3_1_57FAA_CT1
5 reactions and 5 genes.
The model file names no subsystems; reactions are grouped by the subsystem or pathway that their identifiers have in BiGG, VMH, KEGG or MetaCyc, so a group may be only a fragment of its pathway.

reaction | equation | compartment | EC | gene rule | PMID
rxn01355_c0: Propanoyl-CoA:carbon-dioxide ligase (ADP-forming) | Propionyl-CoA + ATP + H2CO3 -> D-methylmalonyl-CoA + ADP + Phosphate + H+ | cytosol | 6.4.1.3 | EGN48033.1 or EGN41127.1 | -
rxn01575_c0: L-Isoleucine:2-oxoglutarate aminotransferase | L-Isoleucine + 2-Oxoglutarate <-> 3MOP + L-Glutamate | cytosol | 2.6.1.42 | EGN43174.1 | -
rxn00903_c0: L-Valine:2-oxoglutarate aminotransferase | L-Valine + 2-Oxoglutarate <-> L-Glutamate + 3-Methyl-2-oxobutanoate | cytosol | 2.6.1.42, 2.6.1.6 | EGN43174.1 | -
rxn00806_c0: L-Leucine:2-oxoglutarate aminotransferase | 2-Oxoglutarate + L-Leucine <-> 4MOP + L-Glutamate | cytosol | 2.6.1.42, 2.6.1.6, 2.6.1.67 | EGN43174.1 | -
rxn00676_c0: acetyl-CoA:propanoyl-CoA 2-C-acetyltransferase | Acetyl-CoA + Propionyl-CoA <-> 2-Methylacetoacetyl-CoA + CoA | cytosol | 2.3.1.16, 2.3.1.9 | EGN32832.2 or EGN34189.1 | -

Genes: EGN48033.1, EGN41127.1, EGN43174.1, EGN32832.2, EGN34189.1